Cysteine and methionine metabolism - Alpha proteobacterium HIMB59
KEGG pathway apc00270
Organism: Alpha proteobacterium HIMB59 (Prokaryotes > Bacteria > Alphaproteobacteria > unclassified Pelagibacteraceae)
Genes are placed on KEGG's reference pathway by orthology. The organism may not use every step.
Class: Metabolism > Amino acid metabolism

Cysteine biosynthesis, serine => cysteine (module M00021, complete in this genome)
1. L-Serine <=> O-Acetyl-L-serine. L-Serine + Acetyl-CoA <=> O-Acetyl-L-serine + CoA (R00586, EC 2.3.1.30). Catalysed by serine O-acetyltransferase: HIMB59_00001270.
2. O-Acetyl-L-serine + Hydrogen sulfide => L-Cysteine. O-Acetyl-L-serine + Hydrogen sulfide <=> L-Cysteine + Acetate (R00897, EC 2.5.1.47). Catalysed by cysteine synthase: HIMB59_00004060.

Methionine biosynthesis, aspartate => homoserine => methionine (module M00017, partly present)
1. L-Aspartate => 4-Phospho-L-aspartate. ATP + L-Aspartate <=> ADP + 4-Phospho-L-aspartate (R00480, EC 2.7.2.4). Catalysed by aspartate kinase: HIMB59_00009190.
2. 4-Phospho-L-aspartate => L-Aspartate 4-semialdehyde. L-Aspartate 4-semialdehyde + Orthophosphate + NADP+ <=> 4-Phospho-L-aspartate + NADPH + H+ (R02291, EC 1.2.1.11). Catalysed by aspartate-semialdehyde dehydrogenase: HIMB59_00002870.
3. L-Aspartate 4-semialdehyde <=> L-Homoserine. L-Homoserine + NAD+ <=> L-Aspartate 4-semialdehyde + NADH + H+ (R01773, EC 1.1.1.3). Catalysed by homoserine dehydrogenase: HIMB59_00013950. Alternatively: L-Homoserine + NADP+ <=> L-Aspartate 4-semialdehyde + NADPH + H+ (R01775, EC 1.1.1.3). Catalysed by homoserine dehydrogenase: HIMB59_00013950.
4. L-Homoserine <=> O-Succinyl-L-homoserine. Succinyl-CoA + L-Homoserine <=> CoA + O-Succinyl-L-homoserine (R01777, EC 2.3.1.46). Catalysed by homoserine O-acetyltransferase/O-succinyltransferase: HIMB59_00007150.
5. O-Succinyl-L-homoserine => L-Cystathionine. Reaction R03260. No gene is listed for this step.
6. From the product of step 3: L-Homoserine => O-Phospho-L-homoserine. Reaction R01771. No gene is listed for this step.
7. O-Phospho-L-homoserine => L-Cystathionine. Reaction R13363. No gene is listed for this step.
8. L-Cystathionine => L-Homocysteine. Reaction R01286. No gene is listed for this step.
9. L-Homocysteine => L-Methionine. Reaction R00946 or R04405. No gene is listed for this step.

Methionine degradation (module M00035, partly present)
1. L-Methionine => S-Adenosyl-L-methionine. Orthophosphate + Diphosphate + S-Adenosyl-L-methionine <=> ATP + L-Methionine + H2O (R00177, EC 2.5.1.6). Catalysed by S-adenosylmethionine synthetase: HIMB59_00005050.
2. S-Adenosyl-L-methionine => S-Adenosyl-L-homocysteine. Reaction R04858. No gene is listed for this step.
3. S-Adenosyl-L-homocysteine => L-Homocysteine. S-Adenosyl-L-homocysteine + H2O <=> Adenosine + L-Homocysteine (R00192, EC 3.13.2.1). Catalysed by adenosylhomocysteinase: HIMB59_00005040.
4. L-Serine + L-Homocysteine => L-Cystathionine. Reaction R01290. No gene is listed for this step.

Further reactions
  5'-Methylthioadenosine => S-Methyl-5-thio-D-ribose 1-phosphate. 5'-Methylthioadenosine + Orthophosphate <=> Adenine + S-Methyl-5-thio-D-ribose 1-phosphate (R01402, EC 2.4.2.28). Catalysed by purine-nucleoside/S-methyl-5'-thioadenosine phosphorylase / adenosine deaminase: HIMB59_00007920.
  L-Cystathionine <=> L-Cysteine. L-Cystathionine + H2O <=> L-Cysteine + Ammonia + 2-Oxobutanoate (R01001, EC 4.4.1.1). Catalysed by cystathionine gamma-lyase: HIMB59_00004050.
  Methanethiol => L-Methionine. O-Acetyl-L-homoserine + Methanethiol <=> L-Methionine + Acetate (R00651, EC 2.5.1.49). Catalysed by O-acetylhomoserine (thiol)-lyase: HIMB59_00004340, HIMB59_00011970.
  L-Homocysteine => L-Methionine. Betaine + L-Homocysteine <=> N,N-Dimethylglycine + L-Methionine (R02821, EC 2.1.1.5). Catalysed by betaine-homocysteine S-methyltransferase: HIMB59_00001060, HIMB59_00005120, HIMB59_00005130.
  L-Homoserine => O-Acetyl-L-homoserine. Acetyl-CoA + L-Homoserine <=> CoA + O-Acetyl-L-homoserine (R01776, EC 2.3.1.31). Catalysed by homoserine O-acetyltransferase/O-succinyltransferase: HIMB59_00007150.
  O-Acetyl-L-homoserine => L-Homocysteine. O-Acetyl-L-homoserine + Hydrogen sulfide <=> L-Homocysteine + Acetate (R01287, EC 2.5.1.49). Catalysed by O-acetylhomoserine (thiol)-lyase: HIMB59_00004340, HIMB59_00011970.
  O-Acetyl-L-homoserine => L-Homocysteine. O-Acetyl-L-homoserine + Thiosulfate + Thioredoxin + H+ <=> L-Homocysteine + Sulfite + Thioredoxin disulfide + Acetate (R02026). Catalysed by O-acetylhomoserine (thiol)-lyase: HIMB59_00004340, HIMB59_00011970.
  2-Oxobutanoate <=> (S)-2-Aminobutanoate. (S)-2-Aminobutanoate + 2-Oxoglutarate <=> 2-Oxobutanoate + L-Glutamate (R10991, EC 2.6.1.42). Catalysed by branched-chain amino acid aminotransferase: HIMB59_00008020.
  (S)-2-Aminobutanoate => gamma-L-Glutamyl-L-2-aminobutyrate. ATP + L-Glutamate + (S)-2-Aminobutanoate <=> ADP + Orthophosphate + gamma-L-Glutamyl-L-2-aminobutyrate (R10993, EC 6.3.2.2). Catalysed by glutamate---cysteine ligase: HIMB59_00008140.
  O-Succinyl-L-homoserine => L-Homocysteine. O-Succinyl-L-homoserine + Hydrogen sulfide <=> L-Homocysteine + Succinate (R01288, EC 2.5.1.-). Catalysed by O-succinylhomoserine sulfhydrylase: HIMB59_00008420.
  L-Cysteine <=> Pyruvate. L-Cysteine + H2O <=> Hydrogen sulfide + Pyruvate + Ammonia (R00782, EC 4.4.1.1). Catalysed by cystathionine gamma-lyase: HIMB59_00004050.
  3-Sulfino-L-alanine => 3-Sulfinylpyruvate. 3-Sulfino-L-alanine + 2-Oxoglutarate <=> 3-Sulfinylpyruvate + L-Glutamate (R02619, EC 2.6.1.1). Catalysed by aspartate aminotransferase: HIMB59_00008190, HIMB59_00011250.
  L-Cysteine <=> Mercaptopyruvate. L-Cysteine + 2-Oxoglutarate <=> Mercaptopyruvate + Glutamate (R00896, EC 2.6.1.1). Catalysed by aspartate aminotransferase: HIMB59_00008190, HIMB59_00011250.
  L-Cysteate <=> 3-Sulfopyruvate. L-Cysteate + 2-Oxoglutarate <=> 3-Sulfopyruvate + L-Glutamate (R02433, EC 2.6.1.1). Catalysed by aspartate aminotransferase: HIMB59_00008190, HIMB59_00011250.
  L-Cystine => Thiocysteine. L-Cystine + H2O <=> Pyruvate + Ammonia + Thiocysteine (R02408, EC 4.4.1.1). Catalysed by cystathionine gamma-lyase: HIMB59_00004050.
  O-Phospho-L-serine <=> 3-Phosphonooxypyruvate. O-Phospho-L-serine + 2-Oxoglutarate <=> 3-Phosphonooxypyruvate + L-Glutamate (R04173, EC 2.6.1.52). Catalysed by phosphoserine aminotransferase: HIMB59_00012090.
  3-Phosphonooxypyruvate <=> 3-Phospho-D-glycerate. 3-Phospho-D-glycerate + NAD+ <=> 3-Phosphonooxypyruvate + NADH + H+ (R01513, EC 1.1.1.95). Catalysed by D-3-phosphoglycerate dehydrogenase / 2-oxoglutarate reductase: HIMB59_00005440, HIMB59_00012080.
  O-Phospho-L-serine => L-Cysteine. O-Phospho-L-serine + Hydrogen sulfide <=> L-Cysteine + Orthophosphate (R07274, EC 2.5.1.47). Catalysed by cysteine synthase: HIMB59_00004060.
  (2R)-3-Sulfolactate <=> 3-Sulfopyruvate. (2R)-3-Sulfolactate + NAD+ <=> 3-Sulfopyruvate + NADH + H+ (R07136, EC 1.1.1.37). Catalysed by malate dehydrogenase: HIMB59_00002650.
  (2R)-3-Sulfolactate <=> 3-Sulfopyruvate. (2R)-3-Sulfolactate + NADP+ <=> 3-Sulfopyruvate + NADPH + H+ (R07137, EC 1.1.1.338). Catalysed by (2R)-3-sulfolactate dehydrogenase (NADP+): HIMB59_00001300.

Modules complete in this genome
  Cysteine biosynthesis, serine => cysteine (M00021)
